Path2Models BMID000000140371: Reactions with no subsystem (part 2 of 8)
Organism: Nostoc punctiforme (strain ATCC 29133 / PCC 73102)
860 reactions and 996 genes.

- a tRNA precursor with a 5' extension and a short 3' extension ⇌ a single-stranded RNA + a tRNA precursor with a short 3' extension in the intracellular. MNXR19665_i (EC 3.1.26.5), encoded by MetaCyc_GJNP_1552_MONOMER.
- a tRNA precursor with a 5' extension ⇌ a single-stranded RNA + an uncharged tRNA in the intracellular. MNXR24308_i (EC 3.1.26.5), encoded by MetaCyc_GJNP_1552_MONOMER.
- RNase III mRNA processing substrate ⇌ RNase III processing product mRNA + 2 a single-stranded RNA in the intracellular. MNXR19663_i (EC 3.1.26.3), encoded by MetaCyc_GJNP_1170_MONOMER or MetaCyc_GJNP_1215_MONOMER or MetaCyc_GJNP_1308_MONOMER.
- ribonucleoside diphosphate + an uncharged tRNA ⇌ a tRNA precursor with a short 3' extension + phosphate in the intracellular. MNXR38000_i (EC 2.7.7.56), encoded by MetaCyc_GJNP_2441_MONOMER.
- a tRNA precursor with a short 3' extension ⇌ an uncharged tRNA + a nucleoside monophosphate in the intracellular. MNXR38002_i (EC 3.1.13.5), no gene assigned.
- H(+) + a nucleoside monophosphate ⇌ a nucleoside 3',5'-cyclic phosphate + H2O in the intracellular. 3',5'-Cyclic-nucleotide 5'-nucleotidohydrolase (EC 3.1.4.17), encoded by MetaCyc_GJNP_2860_MONOMER or MetaCyc_GJNP_5546_MONOMER.
- H2O + a dinucleotide (nucleic acid) ⇌ 2 H(+) + 2 a nucleoside monophosphate in the intracellular. MNXR62054_i (EC 3.6.1.9), encoded by MetaCyc_GJNP_6912_MONOMER or MetaCyc_GJNP_1526_MONOMER or MetaCyc_GJNP_5108_MONOMER or MetaCyc_GJNP_6457_MONOMER.
- H2O + ribonucleoside triphosphate ⇌ H(+) + diphosphate(3-) + a nucleoside monophosphate in the intracellular. MNXR36946_i (EC 3.6.1.19), encoded by MetaCyc_GJNP_2624_MONOMER or MetaCyc_GJNP_6134_MONOMER.
- a tRNA precursor with a 5' extension and a long 3' trailer ⇌ a tRNA precursor with a 5' extension + a nucleoside monophosphate in the intracellular. MNXR37944_i (EC 3.1.13.1), encoded by MetaCyc_GJNP_4819_MONOMER or MetaCyc_GJNP_6094_MONOMER.
- a tRNA precursor with a 5' extension and a long 3' trailer ⇌ a tRNA precursor with a 5' extension and a short 3' extension + a nucleoside monophosphate in the intracellular. MNXR37998_i (EC 3.1.13.1), encoded by MetaCyc_GJNP_4819_MONOMER or MetaCyc_GJNP_6094_MONOMER.
- a nucleoside monophosphate ⇌ mutated tRNA in the intracellular. MNXR38004_i (EC 3.1.13.1), encoded by MetaCyc_GJNP_4819_MONOMER or MetaCyc_GJNP_6094_MONOMER.
- a nucleoside monophosphate ⇌ RNase II degradation substrate mRNA in the intracellular. MNXR36848_i (EC 3.1.13.1), encoded by MetaCyc_GJNP_4819_MONOMER or MetaCyc_GJNP_6094_MONOMER.
- H2O + single-stranded DNA ⇌ a single-stranded oligodeoxyribonucleotide + a nucleoside monophosphate in the intracellular. MNXR61637_i (EC 3.1.11.6), encoded by MetaCyc_GJNP_2845_MONOMER or MetaCyc_GJNP_2846_MONOMER.
- DNA ⇌ DNA + a nucleoside monophosphate in the intracellular. MNXR36846_i (EC 3.1.11.2), encoded by MetaCyc_GJNP_2615_MONOMER.
- DNA + an alkylated nucleobase ⇌ an alkylated DNA + H2O in the intracellular. MNXR61738_i (EC 3.2.2.21), encoded by MetaCyc_GJNP_5099_MONOMER.
- H2O + DNA ⇌ a 5'-phospho terminated DNA + a 3'-hydroxy terminated DNA in the intracellular. MNXR61647_i (EC 3.1.21.7), encoded by MetaCyc_GJNP_2872_MONOMER.
- ATP + DNA ⇌ ADP + a double stranded DNA with 5'-terminal phosphate + phosphate in the intracellular. MNXR36856_i (EC 3.1.21.3), encoded by MetaCyc_GJNP_5218_MONOMER or MetaCyc_GJNP_4771_MONOMER.
- diphosphate(3-) + AMP + MONOMER0-4166 + phosphate ⇌ carbamoyl phosphate(2-) + EG10487-MONOMER + ATP in the intracellular. MNXR24304_i (EC 2.1.3.-), encoded by MetaCyc_GJNP_355_MONOMER.
- 2 H(+) + carbamoyl phosphate(2-) + 2 ADP + phosphate ⇌ NH4(+) + 2 ATP + bicarbonate in the intracellular. R07641 (EC 6.3.4.16, 6.3.5.5), encoded by MetaCyc_GJNP_3472_MONOMER or MetaCyc_GJNP_1172_MONOMER or MetaCyc_GJNP_1780_MONOMER or MetaCyc_GJNP_5667_MONOMER.
- oxaloacetate + phosphate ⇌ bicarbonate + phosphoenolpyruvate in the intracellular. MNXR6776_i (EC 4.1.1.31), encoded by MetaCyc_GJNP_5324_MONOMER.
- H(+) + a carboxylated-biotinylated [BCCP dimer] + ADP + phosphate ⇌ ATP + bicarbonate + a biotinylated [BCCP dimer] in the intracellular. MNXR20175_i (EC 6.3.4.14), encoded by MetaCyc_GJNP_5820_MONOMER.
- H(+) + 3-oxo-24-(isopropanoyl)-cholest-4,24-dien-26-oyl-CoA + ADP + phosphate ⇌ 3-oxo-24-ethyl-cholest-4,24-dien-26-oyl-CoA + ATP + bicarbonate in the intracellular. MNXR22361_i (EC 6.4.1.-), no gene assigned.
- 3-oxo-24-ethyl-cholest-4,24-dien-26-oyl-CoA + AH2 ⇌ 3-oxo-24-ethyl-cholest-4-en-26-oyl-CoA + an oxidized electron acceptor in the intracellular. MNXR62687_i (EC 1.3.99.-), no gene assigned.
- 2 H(+) + 3-oxo-24-ethyl-cholest-4-en-26-oate + CoA + ATP ⇌ 3-oxo-24-ethyl-cholest-4-en-26-oyl-CoA + diphosphate(3-) + AMP in the intracellular. MNXR22363_i (EC 6.2.1.-), no gene assigned.
- a 2-methyl branched 2,3,4-saturated fatty acid: + CoA + ATP ⇌ a 2-methyl branched 2,3,4-saturated fatty acyl-CoA: + diphosphate(3-) + AMP in the intracellular. RXN66-483, encoded by MetaCyc_GJNP_2025_MONOMER or MetaCyc_GJNP_2079_MONOMER or MetaCyc_GJNP_4469_MONOMER or MetaCyc_GJNP_6277_MONOMER.
- diphosphate(3-) + AMP + linoleoyl-CoA(4-) ⇌ CoA + linoleate + ATP in the intracellular. MNXR2015_i (EC 6.2.1.3), encoded by MetaCyc_GJNP_2025_MONOMER or MetaCyc_GJNP_2079_MONOMER or MetaCyc_GJNP_4469_MONOMER or MetaCyc_GJNP_6277_MONOMER.
- 2 H2O + linoleate + an oxidized electron acceptor ⇌ AH2 + oleate + dioxygen in the intracellular. MNXR58323_i (EC 1.14.19.-, 1.14.19.6), encoded by MetaCyc_GJNP_1025_MONOMER or MetaCyc_GJNP_2110_MONOMER or MetaCyc_GJNP_2111_MONOMER or MetaCyc_GJNP_4144_MONOMER or MetaCyc_GJNP_4672_MONOMER or MetaCyc_GJNP_4946_MONOMER or MetaCyc_GJNP_5787_MONOMER.
- AH2 + (2E)-3-[(3aS,4S,5R,7aS)-5-hydroxy-7a-methyl-1-oxo-octahydro-1H-inden-4-yl]prop-2-enoyl-CoA ⇌ 5-hydroxy-3-[(3aS,4S,5R,7aS)-7a-methyl-1,5-dioxo-octahydro-1H-inden-4-yl]propanoyl-CoA + an oxidized electron acceptor in the intracellular. MNXR62680_i (EC 1.3.99.-), no gene assigned.
- H(+) + NADPH + 3-[(3aS,4S,7aS)-7a-methyl-1,5-dioxo-octahydro-1H-inden-4-yl]propanoyl-CoA ⇌ 5-hydroxy-3-[(3aS,4S,5R,7aS)-7a-methyl-1,5-dioxo-octahydro-1H-inden-4-yl]propanoyl-CoA + NADP(+) in the intracellular. MNXR22342_i (EC 1.1.1.145), no gene assigned.
- 2 H(+) + L-3-oxoalaninate + NADPH ⇌ NADP(+) + L-serine in the intracellular. L-serine:NADP+ 3-oxidoreductase (EC 1.1.1.276), encoded by MetaCyc_GJNP_2332_MONOMER.
- 2 hydroxocobalamin + NADPH ⇌ 2 Cob(II)alamin + NADP(+) in the intracellular. MNXR61876_i (EC 1.16.1.5), encoded by MetaCyc_GJNP_4001_MONOMER.
- H(+) + tropiniumone + NADPH ⇌ NADP(+) + tropinium in the intracellular. MNXR7094_i (EC 1.1.1.206), encoded by MetaCyc_GJNP_456_MONOMER.
- H2O + atropinium ⇌ H(+) + tropate + tropinium in the intracellular. MNXR6392_i (EC 3.1.1.10), encoded by MetaCyc_GJNP_2652_MONOMER or MetaCyc_GJNP_4979_MONOMER.
- H(+) + 6,7-dihydropteridine + NADPH ⇌ 5,6,7,8-tetrahydropteridine + NADP(+) in the intracellular. 5,6,7,8-tetrahydropteridine:NADP+ oxidoreductase (EC 1.5.1.34), encoded by MetaCyc_GJNP_2150_MONOMER.
- H(+) + NADPH + 4-nitrobenzaldehyde ⇌ NADP(+) + 4-nitrobenzyl alcohol in the intracellular. MNXR63883_i (EC 1.1.1.91), encoded by MetaCyc_GJNP_6730_MONOMER or MetaCyc_GJNP_1711_MONOMER or MetaCyc_GJNP_2419_MONOMER or MetaCyc_GJNP_3303_MONOMER or MetaCyc_GJNP_5568_MONOMER or MetaCyc_GJNP_5786_MONOMER or MetaCyc_GJNP_6403_MONOMER.
- H(+) + an aromatic aldehyde + NADPH ⇌ phenol + NADP(+) in the intracellular. MNXR61881_i (EC 1.1.1.91), encoded by MetaCyc_GJNP_6730_MONOMER or MetaCyc_GJNP_1711_MONOMER or MetaCyc_GJNP_2419_MONOMER or MetaCyc_GJNP_3303_MONOMER or MetaCyc_GJNP_5568_MONOMER or MetaCyc_GJNP_5786_MONOMER or MetaCyc_GJNP_6403_MONOMER.
- H(+) + phenol + sulfate ⇌ aryl sulfate + H2O in the intracellular. aryl-sulfate sulfohydrolase (EC 3.1.6.1), encoded by MetaCyc_GJNP_2315_MONOMER.
- H(+) + a cis-vaccen-2-enoyl-[acp] + NADPH ⇌ a cis-vaccenoyl-[acp] + NADP(+) in the intracellular. MNXR23894_i, no gene assigned.
- H(+) + cis-vaccenate + holo-[acyl-carrier protein] ⇌ a cis-vaccenoyl-[acp] + H2O in the intracellular. MNXR37890_i (EC 3.1.2.14), encoded by MetaCyc_GJNP_761_MONOMER or MetaCyc_GJNP_2019_MONOMER or MetaCyc_GJNP_3060_MONOMER or MetaCyc_GJNP_3245_MONOMER or MetaCyc_GJNP_3300_MONOMER.
- H(+) + a trans-Δ3-cis-Δ7-tetradecenoyl-[acp] + NADPH ⇌ a cis-Δ7-tetradecenoyl-[acp] + NADP(+) in the intracellular. MNXR20967_i (EC 1.3.1.10), no gene assigned.
- a 3-oxo-cis-Δ9-hexadecenoyl-[acp] + CO(2) + holo-[acyl-carrier protein] ⇌ a cis-Δ7-tetradecenoyl-[acp] + a malonyl-[acp] in the intracellular. MNXR37316_i (EC 2.3.1.41), encoded by MetaCyc_GJNP_99_MONOMER or MetaCyc_GJNP_2007_MONOMER or MetaCyc_GJNP_2011_MONOMER or MetaCyc_GJNP_2012_MONOMER or MetaCyc_GJNP_2030_MONOMER or MetaCyc_GJNP_2037_MONOMER or MetaCyc_GJNP_3512_MONOMER or MetaCyc_GJNP_4434_MONOMER or MetaCyc_GJNP_5175_MONOMER.
- a 3-oxo-petroslinoyl-[acp] + CO(2) + holo-[acyl-carrier protein] ⇌ a Δ4-hexadecenoyl-[acp] + a malonyl-[acp] in the intracellular. MNXR37790_i, no gene assigned.
- a 3-oxo-cis-vaccenoyl-[acp] + CO(2) + holo-[acyl-carrier protein] ⇌ a palmitoleoyl-[acp] + a malonyl-[acp] in the intracellular. MNXR36778_i (EC 2.3.1.179), no gene assigned.
- H(+) + a trans-Δ3-cis-Δ9-hexadecenoyl-[acp] + NADPH ⇌ NADP(+) + a palmitoleoyl-[acp] in the intracellular. MNXR20971_i (EC 1.3.1.10), no gene assigned.
- H2O + a palmitoleoyl-[acp] ⇌ H(+) + holo-[acyl-carrier protein] + palmitoleate in the intracellular. MNXR37888_i (EC 3.1.2.14), encoded by MetaCyc_GJNP_761_MONOMER or MetaCyc_GJNP_2019_MONOMER or MetaCyc_GJNP_3060_MONOMER or MetaCyc_GJNP_3245_MONOMER or MetaCyc_GJNP_3300_MONOMER.
- UDP-N-acetyl-alpha-D-glucosamine(2-) + an (3R)-3-hydroxymyristoyl-[acp] ⇌ UDP-3-O-[(3R)-3-hydroxytetradecanoyl]-N-acetyl-alpha-D-glucosamine + holo-[acyl-carrier protein] in the intracellular. MNXR38095_i (EC 2.3.1.129), encoded by MetaCyc_GJNP_2866_MONOMER or MetaCyc_GJNP_4301_MONOMER.
- sn-glycerol 3-phosphate(2-) + acyl-[acyl-carrier protein] ⇌ 1-acyl-sn-glycerol 3-phosphate + holo-[acyl-carrier protein] in the intracellular. acyl-ACP:sn-glycerol-3-phosphate 1-O-acyltransferase (EC 2.3.1.15), encoded by MetaCyc_GJNP_98_MONOMER.
- a 1,2-diacylglycerol-3-phosphate + holo-[acyl-carrier protein] ⇌ 1-acyl-sn-glycerol 3-phosphate + a 2,3,4-saturated fatty acyl-[acp] in the intracellular. MNXR63931_i (EC 2.3.1.51), encoded by MetaCyc_GJNP_101_MONOMER.
- a 1,2-diacylglycerol-3-phosphate + holo-[acyl-carrier protein] ⇌ 1-acyl-sn-glycerol 3-phosphate + acyl-[acyl-carrier protein] in the intracellular. acyl-ACP:1-acyl-sn-glycerol-3-phosphate 2-O-acyltransferase (EC 2.3.1.51), encoded by MetaCyc_GJNP_101_MONOMER.
- H2O + acyl-[acyl-carrier protein] ⇌ fatty acid anion + holo-[acyl-carrier protein] in the intracellular. MNXR63417_i (EC 3.1.2.14), encoded by MetaCyc_GJNP_761_MONOMER or MetaCyc_GJNP_2019_MONOMER or MetaCyc_GJNP_3060_MONOMER or MetaCyc_GJNP_3245_MONOMER or MetaCyc_GJNP_3300_MONOMER.
- fatty acid anion + 1-alkyl-glycerone 3-phosphate ⇌ 1-acylglycerone 3-phosphate + fatty alcohol in the intracellular. MNXR61866_i (EC 2.5.1.26), encoded by MetaCyc_GJNP_4337_MONOMER.
- H2O + an N-acylated aliphatic-L-amino acid ⇌ fatty acid anion + an aliphatic L-amino acid in the intracellular. MNXR61872_i (EC 3.5.1.14), encoded by MetaCyc_GJNP_949_MONOMER or MetaCyc_GJNP_2294_MONOMER.
- 2 H(+) + H2O + hnu + flavin mononucleotide + fatty acid anion ⇌ FMNH2 + aldehyde + dioxygen in the intracellular. Alkanal,reduced-FMN:oxygen oxidoreductase (1-hydroxylating, luminescing) (EC 1.14.14.3), encoded by MetaCyc_GJNP_341_MONOMER.
- H(+) + a 2-oxocarboxylate ⇌ CO(2) + aldehyde in the intracellular. 2-oxo-acid carboxy-lyase (aldehyde-forming) (EC 4.1.1.1), encoded by MetaCyc_GJNP_2064_MONOMER.
- H2O + dioxygen + an alkylamine ⇌ H(+) + NH4(+) + hydrogen peroxide + aldehyde in the intracellular. RCH2NH2:oxygen oxidoreductase(deaminating)(flavin-containing) (EC 1.4.3.10, 1.4.3.12, 1.4.3.21, 1.4.3.22, 1.4.3.4, 1.4.3.5, 1.4.3.8), encoded by MetaCyc_GJNP_491_MONOMER or MetaCyc_GJNP_2565_MONOMER or MetaCyc_GJNP_2681_MONOMER or MetaCyc_GJNP_3525_MONOMER or MetaCyc_GJNP_6290_MONOMER.
- a primary alcohol + 2 an oxidized cytochrome c550 ⇌ aldehyde + 2 a reduced cytochrome c550 in the intracellular. MNXR37387_i (EC 1.1.2.8), encoded by MetaCyc_GJNP_7127_MONOMER or MetaCyc_GJNP_1903_MONOMER or MetaCyc_GJNP_2339_MONOMER or MetaCyc_GJNP_3013_MONOMER or MetaCyc_GJNP_6107_MONOMER or MetaCyc_GJNP_6109_MONOMER.
- a primary alcohol + an oxidized azurin ⇌ aldehyde + a reduced azurin in the intracellular. alcohol:azurin oxidoreductase (EC 1.1.9.1), encoded by MetaCyc_GJNP_7127_MONOMER or MetaCyc_GJNP_1903_MONOMER or MetaCyc_GJNP_2339_MONOMER or MetaCyc_GJNP_3013_MONOMER or MetaCyc_GJNP_6107_MONOMER or MetaCyc_GJNP_6109_MONOMER.
- 2 an oxidized cytochrome cL + a primary alcohol ⇌ 2 a reduced cytochrome cL + aldehyde in the intracellular. MNXR37386_i (EC 1.1.2.7), encoded by MetaCyc_GJNP_7127_MONOMER or MetaCyc_GJNP_1903_MONOMER or MetaCyc_GJNP_2339_MONOMER or MetaCyc_GJNP_3013_MONOMER or MetaCyc_GJNP_6107_MONOMER or MetaCyc_GJNP_6109_MONOMER.
- H(+) + aldehyde + NADPH ⇌ NADP(+) + a primary alcohol in the intracellular. primary_alcohol:NADP+ oxidoreductase (EC 1.1.1.2, 1.1.1.71), encoded by MetaCyc_GJNP_7127_MONOMER or MetaCyc_GJNP_1903_MONOMER or MetaCyc_GJNP_2339_MONOMER or MetaCyc_GJNP_3013_MONOMER or MetaCyc_GJNP_6107_MONOMER or MetaCyc_GJNP_6109_MONOMER.
- a primary alcohol + phosphate ⇌ phosphate monoester (0) + H2O in the intracellular. phosphate-monoester phosphohydrolase (EC 3.1.3.1, 3.1.3.2), encoded by MetaCyc_GJNP_3640_MONOMER or MetaCyc_GJNP_920_MONOMER or MetaCyc_GJNP_983_MONOMER or MetaCyc_GJNP_1586_MONOMER or MetaCyc_GJNP_1724_MONOMER or MetaCyc_GJNP_273_MONOMER or MetaCyc_GJNP_1295_MONOMER or MetaCyc_GJNP_3633_MONOMER.
- acceptor beta-D-glucuronoside + H2O ⇌ a primary alcohol + D-glucuronate in the intracellular. MNXR61891_i (EC 3.2.1.31), no gene assigned.
- H2O + an oxidized flavoprotein + a primary alcohol ⇌ a reduced flavoprotein + A + dioxygen in the intracellular. alkane,reduced-flavoprotein:oxygen oxidoreductase (RH-hydroxylating) (EC 1.14.14.1), encoded by MetaCyc_GJNP_1371_MONOMER or MetaCyc_GJNP_2649_MONOMER or MetaCyc_GJNP_3613_MONOMER or MetaCyc_GJNP_3614_MONOMER or MetaCyc_GJNP_3701_MONOMER or MetaCyc_GJNP_4278_MONOMER or MetaCyc_GJNP_6193_MONOMER.
- 5'-hydroxycotinine + H2O + an oxidized flavoprotein ⇌ a reduced flavoprotein + dioxygen + (-)-cotinine in the intracellular. MNXR64122_i (EC 1.14.14.1), encoded by MetaCyc_GJNP_1371_MONOMER or MetaCyc_GJNP_2649_MONOMER or MetaCyc_GJNP_3613_MONOMER or MetaCyc_GJNP_3614_MONOMER or MetaCyc_GJNP_3701_MONOMER or MetaCyc_GJNP_4278_MONOMER or MetaCyc_GJNP_6193_MONOMER.
- H2O + an oxidized flavoprotein + 3,4-dihydroxybenzaldehyde ⇌ a reduced flavoprotein + dioxygen + 4-hydroxybenzaldehyde in the intracellular. MNXR23496_i (EC 1.14.14.1), encoded by MetaCyc_GJNP_1371_MONOMER or MetaCyc_GJNP_2649_MONOMER or MetaCyc_GJNP_3613_MONOMER or MetaCyc_GJNP_3614_MONOMER or MetaCyc_GJNP_3701_MONOMER or MetaCyc_GJNP_4278_MONOMER or MetaCyc_GJNP_6193_MONOMER.
- hydroxyacetone + H2O + an oxidized flavoprotein ⇌ a reduced flavoprotein + acetone + dioxygen in the intracellular. MNXR23379_i (EC 1.14.14.1), encoded by MetaCyc_GJNP_1371_MONOMER or MetaCyc_GJNP_2649_MONOMER or MetaCyc_GJNP_3613_MONOMER or MetaCyc_GJNP_3614_MONOMER or MetaCyc_GJNP_3701_MONOMER or MetaCyc_GJNP_4278_MONOMER or MetaCyc_GJNP_6193_MONOMER.
- N'-hydroxymethyl-norcotinine + H2O + an oxidized flavoprotein ⇌ a reduced flavoprotein + dioxygen + (-)-cotinine in the intracellular. MNXR64127_i (EC 1.14.14.1), encoded by MetaCyc_GJNP_1371_MONOMER or MetaCyc_GJNP_2649_MONOMER or MetaCyc_GJNP_3613_MONOMER or MetaCyc_GJNP_3614_MONOMER or MetaCyc_GJNP_3701_MONOMER or MetaCyc_GJNP_4278_MONOMER or MetaCyc_GJNP_6193_MONOMER.
- H2O + an oxidized flavoprotein + formaldehyde + N-acetylserotonin ⇌ melatonin + a reduced flavoprotein + dioxygen in the intracellular. MNXR21195_i (EC 1.14.14.1), encoded by MetaCyc_GJNP_1371_MONOMER or MetaCyc_GJNP_2649_MONOMER or MetaCyc_GJNP_3613_MONOMER or MetaCyc_GJNP_3614_MONOMER or MetaCyc_GJNP_3701_MONOMER or MetaCyc_GJNP_4278_MONOMER or MetaCyc_GJNP_6193_MONOMER.
- H2O + an oxidized flavoprotein + trans-3-hydroxycotinine ⇌ a reduced flavoprotein + dioxygen + (-)-cotinine in the intracellular. MNXR64120_i (EC 1.14.14.1), encoded by MetaCyc_GJNP_1371_MONOMER or MetaCyc_GJNP_2649_MONOMER or MetaCyc_GJNP_3613_MONOMER or MetaCyc_GJNP_3614_MONOMER or MetaCyc_GJNP_3701_MONOMER or MetaCyc_GJNP_4278_MONOMER or MetaCyc_GJNP_6193_MONOMER.
- H2O + an oxidized flavoprotein + 2'-hydroxynicotine ⇌ (S)-nicotine + a reduced flavoprotein + dioxygen in the intracellular. MNXR24636_i (EC 1.14.14.1), encoded by MetaCyc_GJNP_1371_MONOMER or MetaCyc_GJNP_2649_MONOMER or MetaCyc_GJNP_3613_MONOMER or MetaCyc_GJNP_3614_MONOMER or MetaCyc_GJNP_3701_MONOMER or MetaCyc_GJNP_4278_MONOMER or MetaCyc_GJNP_6193_MONOMER.
- (S)-nicotine + a reduced flavoprotein ⇌ nicotine-Δ1'5'-iminium ion + an oxidized flavoprotein in the intracellular. MNXR24689_i (EC 1.14.14.1), encoded by MetaCyc_GJNP_1371_MONOMER or MetaCyc_GJNP_2649_MONOMER or MetaCyc_GJNP_3613_MONOMER or MetaCyc_GJNP_3614_MONOMER or MetaCyc_GJNP_3701_MONOMER or MetaCyc_GJNP_4278_MONOMER or MetaCyc_GJNP_6193_MONOMER.
- hydroxybupropion + H2O + an oxidized flavoprotein ⇌ a reduced flavoprotein + dioxygen + bupropion in the intracellular. MNXR64130_i (EC 1.14.14.1), encoded by MetaCyc_GJNP_1371_MONOMER or MetaCyc_GJNP_2649_MONOMER or MetaCyc_GJNP_3613_MONOMER or MetaCyc_GJNP_3614_MONOMER or MetaCyc_GJNP_3701_MONOMER or MetaCyc_GJNP_4278_MONOMER or MetaCyc_GJNP_6193_MONOMER.
- D-mannopyranose + H2O + an oxidized flavoprotein ⇌ a reduced flavoprotein + 1,5-anhydro-D-mannitol + dioxygen in the intracellular. MNXR62772_i (EC 1.14.14.1), encoded by MetaCyc_GJNP_1371_MONOMER or MetaCyc_GJNP_2649_MONOMER or MetaCyc_GJNP_3613_MONOMER or MetaCyc_GJNP_3614_MONOMER or MetaCyc_GJNP_3701_MONOMER or MetaCyc_GJNP_4278_MONOMER or MetaCyc_GJNP_6193_MONOMER.
- H(+) + 1,5-anhydro-D-fructose + NADPH ⇌ 1,5-anhydro-D-mannitol + NADP(+) in the intracellular. 1,5-anhydro-D-mannitol:NADP+ oxidoreductase (EC 1.1.1.292), no gene assigned.
- 2 H2O + NADP(+) + L-1-piperideine-6-carboxylate ⇌ H(+) + L-2-aminoadipate + NADPH in the intracellular. MNXR62224_i (EC 1.2.1.31), encoded by MetaCyc_GJNP_39_MONOMER or MetaCyc_GJNP_2121_MONOMER.
- 2 H2O + L-1-piperideine-6-carboxylate + NAD(+) ⇌ H(+) + NADH(2-) + L-2-aminoadipate in the intracellular. MNXR23091_i (EC 1.2.1.-), no gene assigned.
- H(+) + NADH(2-) + 2-methylbutanal ⇌ 2-methylbutan-1-ol + NAD(+) in the intracellular. MNXR22908_i (EC 1.1.1.1), encoded by MetaCyc_GJNP_7127_MONOMER or MetaCyc_GJNP_1903_MONOMER or MetaCyc_GJNP_2339_MONOMER or MetaCyc_GJNP_3013_MONOMER or MetaCyc_GJNP_6107_MONOMER or MetaCyc_GJNP_6109_MONOMER.
- H(+) + NADH(2-) + a crotonyl-[acp] ⇌ a butyryl-[acp] + NAD(+) in the intracellular. MNXR23948_i (EC 1.3.1.9), encoded by MetaCyc_GJNP_5375_MONOMER.
- H(+) + a butyryl-[acp] + malonyl-CoA ⇌ CoA + CO(2) + a 3-oxo-hexanoyl-[acp] in the intracellular. MNXR63792_i (EC 2.3.1.41), encoded by MetaCyc_GJNP_99_MONOMER or MetaCyc_GJNP_2007_MONOMER or MetaCyc_GJNP_2011_MONOMER or MetaCyc_GJNP_2012_MONOMER or MetaCyc_GJNP_2030_MONOMER or MetaCyc_GJNP_2037_MONOMER or MetaCyc_GJNP_3512_MONOMER or MetaCyc_GJNP_4434_MONOMER or MetaCyc_GJNP_5175_MONOMER.
- H(+) + NADPH + a 3-oxo-hexanoyl-[acp] ⇌ an (R)-3-hydroxyhexanoyl-[acp] + NADP(+) in the intracellular. MNXR23864_i (EC 1.1.1.100), encoded by MetaCyc_GJNP_38_MONOMER or MetaCyc_GJNP_194_MONOMER or MetaCyc_GJNP_198_MONOMER or MetaCyc_GJNP_199_MONOMER or MetaCyc_GJNP_226_MONOMER or MetaCyc_GJNP_558_MONOMER or MetaCyc_GJNP_562_MONOMER or MetaCyc_GJNP_564_MONOMER or MetaCyc_GJNP_593_MONOMER or MetaCyc_GJNP_602_MONOMER or MetaCyc_GJNP_689_MONOMER or MetaCyc_GJNP_999_MONOMER or MetaCyc_GJNP_1237_MONOMER or MetaCyc_GJNP_1284_MONOMER or MetaCyc_GJNP_1672_MONOMER or MetaCyc_GJNP_1753_MONOMER or MetaCyc_GJNP_1929_MONOMER or MetaCyc_GJNP_1941_MONOMER or MetaCyc_GJNP_2039_MONOMER or MetaCyc_GJNP_2052_MONOMER or MetaCyc_GJNP_2146_MONOMER or MetaCyc_GJNP_2165_MONOMER or MetaCyc_GJNP_2273_MONOMER or MetaCyc_GJNP_2570_MONOMER or MetaCyc_GJNP_2590_MONOMER or MetaCyc_GJNP_3016_MONOMER or MetaCyc_GJNP_3018_MONOMER or MetaCyc_GJNP_3071_MONOMER or MetaCyc_GJNP_3253_MONOMER or MetaCyc_GJNP_3255_MONOMER or MetaCyc_GJNP_3347_MONOMER or MetaCyc_GJNP_3579_MONOMER or MetaCyc_GJNP_3974_MONOMER or MetaCyc_GJNP_4671_MONOMER or MetaCyc_GJNP_5206_MONOMER or MetaCyc_GJNP_5922_MONOMER or MetaCyc_GJNP_6122_MONOMER or MetaCyc_GJNP_6411_MONOMER or MetaCyc_GJNP_6441_MONOMER.
- H2O + a trans hex-2-enoyl-[acp] ⇌ an (R)-3-hydroxyhexanoyl-[acp] in the intracellular. MNXR23865_i (EC 4.2.1.59), no gene assigned.
- H(+) + (S)-2-hydroxy-2-ethyl-3-oxobutanoate + NADPH ⇌ (2R,3R)-2,3-dihydroxy-3-methylpentanoate + NADP(+) in the intracellular. MNXR3146_i (EC 1.1.1.86), encoded by MetaCyc_GJNP_3493_MONOMER.
- H(+) + NADPH + 2,5-didehydro-D-gluconate ⇌ NADP(+) + 2-dehydro-D-gluconate in the intracellular. 2-dehydro-D-gluconate:NADP+ 2-oxidoreductase (EC 1.1.1.274), encoded by MetaCyc_GJNP_61_MONOMER or MetaCyc_GJNP_770_MONOMER or MetaCyc_GJNP_2337_MONOMER or MetaCyc_GJNP_4391_MONOMER or MetaCyc_GJNP_5328_MONOMER or MetaCyc_GJNP_6339_MONOMER.
- H(+) + cobalt-precorrin-6A + NADPH ⇌ cobalt-precorrin-6B + NADP(+) in the intracellular. MNXR1262_i, no gene assigned.
- H(+) + S-adenosyl-L-homocysteine + cobalt-precorrin-7 ⇌ S-adenosyl-L-methionine + cobalt-precorrin-6B in the intracellular. MNXR17541_i (EC 2.1.1.-), no gene assigned.
- S-adenosyl-L-homocysteine + cobalt-precorrin-5A ⇌ S-adenosyl-L-methionine + cobalt-precorrin-4 in the intracellular. MNXR37817_i (EC 2.1.1.133), encoded by MetaCyc_GJNP_3822_MONOMER.
- H(+) + S-adenosyl-L-methionine + cobalt-precorrin-3 ⇌ S-adenosyl-L-homocysteine + cobalt-precorrin-4 in the intracellular. MNXR37816_i (EC 2.1.1.131), encoded by MetaCyc_GJNP_4655_MONOMER.
- H(+) + precorrin-3A(7-) + S-adenosyl-L-homocysteine ⇌ S-adenosyl-L-methionine + precorrin-2(7-) in the intracellular. MNXR4115_i (EC 2.1.1.130), encoded by MetaCyc_GJNP_6348_MONOMER.
- 4 H(+) + cobalt-precorrin-2 ⇌ precorrin-2(7-) + Co(2+) in the intracellular. MNXR63613_i (EC 4.99.1.3), no gene assigned.
- S-adenosyl-L-homocysteine + precorrin-2(7-) ⇌ S-adenosyl-L-methionine + precorrin-1(8-) in the intracellular. MNXR6043_i (EC 2.1.1.107), encoded by MetaCyc_GJNP_2302_MONOMER or MetaCyc_GJNP_1824_MONOMER or MetaCyc_GJNP_1831_MONOMER.
- H(+) + S-adenosyl-L-homocysteine + precorrin-1(8-) ⇌ S-adenosyl-L-methionine + uroporphyrinogen III(8-) in the intracellular. S-adenosyl-L-methionine:uroporphyrinogen-III C-methyltransferase (EC 2.1.1.107), encoded by MetaCyc_GJNP_124_MONOMER or MetaCyc_GJNP_1824_MONOMER or MetaCyc_GJNP_1831_MONOMER.
- 2 H(+) + S-adenosyl-L-methionine + cobalt-precorrin-7 ⇌ CO(2) + S-adenosyl-L-homocysteine + cobalt-precorrin-8x in the intracellular. MNXR9219_i (EC 2.1.1.196), no gene assigned.
- cobalt-precorrin-8x ⇌ cobyrinate in the intracellular. MNXR37818_i, no gene assigned.
- 2 H2O + 2 ATP + 2 L-glutamine zwitterion + cobyrinate ⇌ 3 H(+) + 2 ADP + 2 L-glutamate + 2 phosphate + cob(II)yrinic acid a,c diamide(4-) in the intracellular. MNXR63614_i (EC 6.3.5.11), encoded by MetaCyc_GJNP_7167_MONOMER or MetaCyc_GJNP_7072_MONOMER or MetaCyc_GJNP_6785_MONOMER or MetaCyc_GJNP_6519_MONOMER or MetaCyc_GJNP_1453_MONOMER or MetaCyc_GJNP_1777_MONOMER or MetaCyc_GJNP_2650_MONOMER or MetaCyc_GJNP_3115_MONOMER or MetaCyc_GJNP_3586_MONOMER or MetaCyc_GJNP_3925_MONOMER or MetaCyc_GJNP_5408_MONOMER.
- 3 H(+) + flavin mononucleotide + 2 cob(I)yrinate a,c-diamide ⇌ FMNH2 + 2 cob(II)yrinic acid a,c diamide(4-) in the intracellular. MNXR62101_i (EC 1.16.8.1), encoded by MetaCyc_GJNP_6027_MONOMER.
- H(+) + H2O + glycolaldehyde + flavin mononucleotide + HSO(3)(-) ⇌ 2-hydroxyethane-1-sulfonate + FMNH2 + dioxygen in the intracellular. MNXR55404_i (EC 1.14.14.5), encoded by MetaCyc_GJNP_608_MONOMER or MetaCyc_GJNP_628_MONOMER or MetaCyc_GJNP_629_MONOMER or MetaCyc_GJNP_1707_MONOMER or MetaCyc_GJNP_1708_MONOMER or MetaCyc_GJNP_1817_MONOMER or MetaCyc_GJNP_5751_MONOMER or MetaCyc_GJNP_5924_MONOMER.
- H(+) + butanal + H2O + flavin mononucleotide + HSO(3)(-) ⇌ FMNH2 + dioxygen + butane-1-sulfonate in the intracellular. MNXR55407_i (EC 1.14.14.5), no gene assigned.
- H2O + N-ethylglycine zwitterion + dioxygen ⇌ hydrogen peroxide + glyoxylate + ethylamine in the intracellular. N-ethylglycine:oxygen oxidoreductase (deaminating) (EC 1.4.3.19), encoded by MetaCyc_GJNP_3930_MONOMER.
- H2O + sarcosine + dioxygen ⇌ hydrogen peroxide + methylammonium + glyoxylate in the intracellular. sarcosine:oxygen oxidoreductase (deaminating) (EC 1.4.3.19), encoded by MetaCyc_GJNP_3930_MONOMER.
- H(+) + 2-iminoacetate + H2O ⇌ NH4(+) + glyoxylate in the intracellular. MNXR62931_i (EC 1.4.3.19), no gene assigned.
- D-threo-isocitrate(3-) ⇌ succinate(2-) + glyoxylate in the intracellular. MNXR3074_i (EC 4.1.3.1), no gene assigned.
- succinate(2-) + a menaquinone ⇌ a menaquinol + fumarate(2-) in the intracellular. MNXR52112_i (EC 1.3.5.4), encoded by MetaCyc_GJNP_2675_MONOMER.
- H2 + a menaquinone ⇌ a menaquinol in the intracellular. MNXR61451_i (EC 1.12.5.1), encoded by MetaCyc_GJNP_362_MONOMER.
- 2 H(+) + H2 + a menaquinone ⇌ 2 H(+) + a menaquinol in the intracellular. MNXR63898_i (EC 1.12.99.6), encoded by MetaCyc_GJNP_361_MONOMER.
- protoporphyrinogen(2-) + 3 a menaquinone ⇌ 3 a menaquinol + Protoporphyrin in the intracellular. MNXR63934_i (EC 1.3.5.3), no gene assigned.
- succinate(2-) + L-glutamine residue ⇌ an ubiquinol + fumarate(2-) in the intracellular. MNXR64189_i (EC 1.3.5.1), encoded by MetaCyc_GJNP_5814_MONOMER.
- H(+) + NADH(2-) + L-glutamine residue ⇌ an ubiquinol + NAD(+) in the intracellular. MNXR63912_i (EC 1.6.5.3, 1.6.5.9), encoded by MetaCyc_GJNP_1485_MONOMER or MetaCyc_GJNP_4259_MONOMER or MetaCyc_GJNP_5487_MONOMER or MetaCyc_GJNP_5488_MONOMER or MetaCyc_GJNP_5490_MONOMER.
- 2 a reduced c-type cytochrome + L-glutamine residue ⇌ an ubiquinol + 2 ferricytochrome c in the intracellular. MNXR61449_i (EC 1.10.2.2), no gene assigned.
- 2 H2O + 4 ferricytochrome c ⇌ 4 a reduced c-type cytochrome + dioxygen in the intracellular. MNXR61914_i (EC 1.9.3.1), encoded by MetaCyc_GJNP_329_MONOMER or MetaCyc_GJNP_330_MONOMER or MetaCyc_GJNP_331_MONOMER or MetaCyc_GJNP_1748_MONOMER or MetaCyc_GJNP_1749_MONOMER or MetaCyc_GJNP_1750_MONOMER or MetaCyc_GJNP_3414_MONOMER or MetaCyc_GJNP_3415_MONOMER or MetaCyc_GJNP_3416_MONOMER or MetaCyc_GJNP_5397_MONOMER or MetaCyc_GJNP_5398_MONOMER or MetaCyc_GJNP_5399_MONOMER.
- 2 H(+) + 2 a reduced c-type cytochrome + pyruvate ⇌ 2 ferricytochrome c + (R)-lactate in the intracellular. MNXR61920_i (EC 1.1.2.4), encoded by MetaCyc_GJNP_743_MONOMER or MetaCyc_GJNP_6001_MONOMER.
- H2O + 2 ferricytochrome c + hydroxylamine ⇌ 5 H(+) + nitrite + 2 a reduced c-type cytochrome in the intracellular. MNXR61976_i (EC 1.7.2.-), no gene assigned.
- a reduced c-type cytochrome + an oxidized cytochrome c554 ⇌ a reduced cytochrome c554 + ferricytochrome c in the intracellular. MNXR63084_i, no gene assigned.
- pyruvate + an electron-transfer-related quinol ⇌ an electron-transfer-related quinone + (R)-lactate in the intracellular. MNXR49244_i (EC 1.1.5.-), no gene assigned.
- NH4(+) + hydrogen peroxide + pyruvate ⇌ D-alanine zwitterion + H2O + dioxygen in the intracellular. D-alanine:oxygen oxidoreductase (deaminating) (EC 1.4.3.19, 1.4.3.3), encoded by MetaCyc_GJNP_3930_MONOMER.
- H(+) + a peptidoglycan with D,D cross-link (S. aureus) + 4 D-alanine zwitterion + Undecaprenyl diphosphate ⇌ 2 a peptidoglycan dimer (S. aureus) + 3 H2O in the intracellular. MNXR62278_i (EC 3.4.16.4), encoded by MetaCyc_GJNP_1695_MONOMER or MetaCyc_GJNP_2476_MONOMER or MetaCyc_GJNP_4328_MONOMER or MetaCyc_GJNP_4329_MONOMER.